Pathway: Glyoxylate and dicarboxylate metabolism - Psychrobacter sp. YP14
KEGG pathway psyy00630
Organism: Psychrobacter sp. YP14 (Prokaryotes > Bacteria > other Gammaproteobacteria > Psychrobacter)
Projected from a reference pathway through KEGG orthologs, so not all of it need apply to this organism.
Class: Metabolism > Carbohydrate metabolism

## Glyoxylate cycle (module M00012, complete in this genome)
1) Acetyl-CoA + Oxaloacetate <=> Citrate. Citrate + CoA <=> Acetyl-CoA + H2O + Oxaloacetate (R00351, EC 2.3.3.1, 2.3.3.5). Catalysed by citrate synthase: gltA (DLE54_01300); 2-methylcitrate synthase: DLE54_05840.
2) Citrate <=> cis-Aconitate. Citrate <=> cis-Aconitate + H2O (R01325, EC 4.2.1.3). Catalysed by aconitate hydratase 2 / 2-methylisocitrate dehydratase: acnB (DLE54_04550); aconitate hydratase A / 2-methylisocitrate dehydratase: acnA (DLE54_00365).
3) cis-Aconitate <=> Isocitrate. Isocitrate <=> cis-Aconitate + H2O (R01900, EC 4.2.1.3). Catalysed by aconitate hydratase 2 / 2-methylisocitrate dehydratase: acnB; aconitate hydratase A / 2-methylisocitrate dehydratase: acnA.
4) Isocitrate => Glyoxylate. Isocitrate <=> Succinate + Glyoxylate (R00479, EC 4.1.3.1). Catalysed by isocitrate/methylisocitrate lyase: DLE54_06685.
5) Acetyl-CoA + Glyoxylate <=> (S)-Malate. (S)-Malate + CoA <=> Acetyl-CoA + H2O + Glyoxylate (R00472, EC 2.3.3.9). Catalysed by malate synthase: DLE54_07770.
6) (S)-Malate <=> Oxaloacetate. (S)-Malate + NAD+ <=> Oxaloacetate + NADH + H+ (R00342, EC 1.1.1.37). Catalysed by malate dehydrogenase: DLE54_08810.

## Further reactions
* Acetyl-CoA => Acetoacetyl-CoA. 2 Acetyl-CoA <=> CoA + Acetoacetyl-CoA (R00238, EC 2.3.1.9). Catalysed by acetyl-CoA C-acetyltransferase: DLE54_06385, DLE54_09550.
* 2-Phosphoglycolate => Glycolate. 2-Phosphoglycolate + H2O <=> Glycolate + Orthophosphate (R01334, EC 3.1.3.18). Catalysed by phosphoglycolate phosphatase: DLE54_00320, DLE54_02470.
* Hydrogen peroxide => Oxygen. 2 Hydrogen peroxide <=> Oxygen + 2 H2O (R00009, EC 1.11.1.6). Catalysed by catalase: DLE54_03425, DLE54_08625.
* Glyoxylate + L-Glutamate => 2-Oxoglutarate + Glycine. Glycine + 2-Oxoglutarate <=> Glyoxylate + L-Glutamate (R00372, EC 2.6.1.-). Catalysed by 2-aminoadipate transaminase: DLE54_04555.
* Glyoxylate => Glycine. L-Alanine + Glyoxylate <=> Pyruvate + Glycine (R00369, EC 2.6.1.-). Catalysed by 2-aminoadipate transaminase: DLE54_04555.
* Glycine => L-Serine. 5,10-Methylenetetrahydrofolate + Glycine + H2O <=> Tetrahydrofolate + L-Serine (R00945, EC 2.1.2.1). Catalysed by glycine hydroxymethyltransferase: glyA (DLE54_09935).
* Hydroxypyruvate => D-Glycerate. D-Glycerate + NAD+ <=> Hydroxypyruvate + NADH + H+ (R01388, EC 1.1.1.29). Catalysed by glycerate dehydrogenase: DLE54_00620.
* Glycine => Ammonia. Glycine + Tetrahydrofolate + NAD+ <=> 5,10-Methylenetetrahydrofolate + Ammonia + CO2 + NADH + H+ (R01221, EC 1.4.1.27). Catalysed by glycine cleavage system P protein (glycine dehydrogenase): gcvP (DLE54_08025); dihydrolipoyl dehydrogenase: lpdA (DLE54_01335), DLE54_08245; glycine cleavage system T protein (aminomethyltransferase): gcvT (DLE54_08010); glycine cleavage system H protein: gcvH (DLE54_08015).
* Glycolate <=> Glyoxylate. Glycolate + NAD+ <=> Glyoxylate + NADH + H+ (R00717, EC 1.1.1.29). Catalysed by glycerate dehydrogenase: DLE54_00620.
* L-Glutamate => L-Glutamine. ATP + L-Glutamate + Ammonia <=> ADP + Orthophosphate + L-Glutamine (R00253, EC 6.3.1.2). Catalysed by glutamine synthetase: glnA (DLE54_07625).
* D-Glycerate => 2-Phospho-D-glycerate. D-Glycerate + ATP <=> 2-Phospho-D-glycerate + ADP (R08572, EC 2.7.1.165). Catalysed by glycerate 2-kinase: DLE54_06295.
* Acetate => Acetyl-CoA. ATP + Acetate + CoA <=> AMP + Diphosphate + Acetyl-CoA (R00235, EC 6.2.1.1). Catalysed by acetyl-CoA synthetase: acs (DLE54_03245), DLE54_04350.
* N-Formylderivatives => Formate. 10-Formyltetrahydrofolate + H2O <=> Formate + Tetrahydrofolate (R00944, EC 3.5.1.10). Catalysed by formyltetrahydrofolate deformylase: purU (DLE54_02120).

## Modules complete in this genome
* Glyoxylate cycle (M00012)
* Glycine cleavage system (M00621)
